Ubiquinone and other terpenoid-quinone biosynthesis in Lentilactobacillus parafarraginis F0439
Subsystem of Lactobacillus parafarraginis F0439 (Tjmoutinho/Lactobacillus), a genome-scale metabolic model of Lentilactobacillus parafarraginis F0439. It holds 9 reactions and 10 genes.
The model file names no subsystems; reactions are grouped by the subsystem or pathway that their identifiers have in BiGG, VMH, KEGG or MetaCyc, so a group may be only a fragment of its pathway.

reaction | equation | compartment | EC | gene rule | PMID
L-Tyrosine:2-oxoglutarate aminotransferase | 2-Oxoglutarate + L-Tyrosine <-> L-Glutamate + p-hydroxyphenylpyruvate | cytosol | 2.6.1.1, 2.6.1.5, 2.6.1.57 | (797515_._3_._peg_._1646 or 797515_._3_._peg_._1840 or 797515_._3_._peg_._2375 or 797515_._3_._peg_._285 or 797515_._3_._peg_._2863 or 797515_._3_._peg_._505) or (797515_._3_._peg_._2782 or 797515_._3_._peg_._336) | -
O-Succinylbenzoate:CoA ligase (AMP-forming) | ATP + CoA + Succinylbenzoate -> PPi + AMP + H+ + Succinylbenzoyl-CoA | cytosol | 6.2.1.26 | 797515_._3_._peg_._2848 | -
4-(2-carboxyphenyl)-4-oxobutanoyl-CoA dehydratase (cyclizing) | H+ + Succinylbenzoyl-CoA -> H2O + 1,4-Dihydroxy-2-naphthoyl-CoA | cytosol | 4.1.3.36 | 797515_._3_._peg_._2847 | -
all-trans-octaprenyl-diphosphate:4-hydroxybenzoate 3-octaprenyltransferase | 4-Hydroxybenzoate + Farnesylfarnesylgeraniol -> PPi + H+ + 3-Octaprenyl-4-hydroxybenzoate | cytosol | 2.5.1.-, 2.5.1.39 | - | -
3-octaprenyl-4-hydroxybenzoate carboxy-lyase | H+ + 3-Octaprenyl-4-hydroxybenzoate -> CO2 + 2-Octaprenylphenol | cytosol | 4.1.1.- | - | -
S-adenosyl-L-methionine:3-(all-trans-octaprenyl)benzene-1,2-diol 2-O-methyltransferase | S-Adenosyl-L-methionine + 2-Octaprenyl-6-hydroxyphenol -> S-Adenosyl-homocysteine + H+ + 2-Octaprenyl-6-methoxyphenol | cytosol | 2.1.1.222 | - | -
rxn03397_c | S-Adenosyl-L-methionine + 2-Octaprenyl-6-methoxy-1,4-benzoquinone -> S-Adenosyl-homocysteine + H+ + 2-Octaprenyl-3-methyl-6-methoxy-1,4-benzoquinone | cytosol | 2.1.1.201 | - | -
2-Octaprenyl-3-methyl-6-methoxy-1,4-benzoquinone ,NADPH2:oxygen oxidoreductase | NADPH + O2 + H+ + 2-Octaprenyl-3-methyl-6-methoxy-1,4-benzoquinone -> H2O + NADP + 2-Octaprenyl-3-methyl-5-hydroxy-6-methoxy-1,4-benzoquinone | cytosol | 1.14.13.- | - | -
3-demethylubiquinone-9 3-o-methyltransferase | S-Adenosyl-L-methionine + 2-Octaprenyl-3-methyl-5-hydroxy-6-methoxy-1,4-benzoquinone -> S-Adenosyl-homocysteine + H+ + Ubiquinone-8 | cytosol | 2.1.1.64 | - | -

Genes: 797515_._3_._peg_._1646, 797515_._3_._peg_._1840, 797515_._3_._peg_._2375, 797515_._3_._peg_._285, 797515_._3_._peg_._2863, 797515_._3_._peg_._505, 797515_._3_._peg_._2782, 797515_._3_._peg_._336, 797515_._3_._peg_._2847, 797515_._3_._peg_._2848